Organism: Saccharomyces cerevisiae S288C
Source: YMDB

Proteins
Probable 1-acyl-sn-glycerol-3-phosphate acyltransferase (SLC1, YDL052C, P33333); Glycerol-3-phosphate O-acyltransferase 1 (GPT1, YBL011W, P32784); Glycerol-3-phosphate O-acyltransferase 2 (GPT2, YKR067W, P36148); Lysophospholipid acyltransferase (ALE1, YOR175C, Q08548); CDP-diacylglycerol--glycerol-3-phosphate 3-phosphatidyltransferase (PGS1, YCL004W, P25578); Phosphatidate cytidylyltransferase (CDS1, YBR029C, P38221); Cardiolipin synthase (CRD1, YDL142C, Q07560); Lipase 5 (TGL5, YOR081C, Q12043); Lipase 4 (TGL4, YKR089C, P36165); Phosphatidylglycerophosphatase GEP4, mitochondrial (GEP4, YHR100C, P38812); Taz1p (N1NWI7); Cld1p (N1P9W4); Mitochondrial distribution and morphology protein 35 (MDM35, YKL053C-A, O60200); Mitochondrial distribution and morphology protein 10 (MDM10, YAL010C, P18409); Maintenance of mitochondrial morphology protein 1 (MMM1, YLL006W, P41800); Mitochondrial distribution and morphology protein 34 (MDM34, YGL219C, P53083); Phosphatidate cytidylyltransferase, mitochondrial (TAM41, YGR046W, P53230); Protein UPS1, mitochondrial (UPS1, YLR193C, Q05776); Lysophosphatidic acid:oleoyl-CoA acyltransferase 1 (LOA1, YPR139C, Q06508); Mitochondrial distribution and morphology protein 12 (MDM12, YOL009C, Q92328)

Metabolites
Coenzyme A; Glycerol 3-phosphate; Pyrophosphate; LPA(16:0/0:0); Cytidine triphosphate; Palmityl-CoA; Dihydroxyacetone phosphate; Cytidine monophosphate; NADPH; NADP; hexadec-2-enoyl-CoA; palmitoyl-CoA; hydron; water; phosphate; PA(16:0/16:1(9Z)); CL(10:0/16:1(9Z)/16:1(11Z)/30:0); 1-MLCL(0:0/16:0/16:0/16:0); 2-MLCL(16:0/16:0/16:0/0:0); CDP-DG(10:0/16:1(9Z)); CDP-DG(16:1(11Z)/30:0); PA(10:0/16:1(9Z)); PGP(16:0/16:0); PG(16:0/16:0); Glycerone phosphate

Reactions of these enzymes among the pathway's metabolites
1. PA(10:0/16:1(9Z)) + Hydrogen Ion + Cytidine triphosphate => Pyrophosphate + CDP-DG(10:0/16:1(9Z)); enzyme: Phosphatidate cytidylyltransferase (CDS1), Phosphatidate cytidylyltransferase, mitochondrial (TAM41)
2. CDP-DG(10:0/16:1(9Z)) + Glycerol 3-phosphate => PGP(16:0/16:0) + Hydrogen Ion + Cytidine monophosphate; enzyme: CDP-diacylglycerol--glycerol-3-phosphate 3-phosphatidyltransferase (PGS1)
3. PGP(16:0/16:0) + water => phosphate + PG(16:0/16:0); enzyme: Phosphatidylglycerophosphatase GEP4, mitochondrial (GEP4)
4. PG(16:0/16:0) + CDP-DG(16:1(11Z)/30:0) => Cytidine monophosphate + Hydrogen Ion + CL(10:0/16:1(9Z)/16:1(11Z)/30:0); enzyme: Cardiolipin synthase (CRD1)
5. CL(10:0/16:1(9Z)/16:1(11Z)/30:0) => 1-MLCL(0:0/16:0/16:0/16:0); enzyme: Cld1p (N1P9W4)
6. 2-MLCL(16:0/16:0/16:0/0:0) => CL(10:0/16:1(9Z)/16:1(11Z)/30:0); enzyme: Taz1p (N1NWI7)

Pathway: Cardiolipin Biosynthesis CL(10:0/16:1(9Z)/16:1(11Z)/30:0) (PW005489)